# Biosynthesis of cofactors - Polaribacter reichenbachii
KEGG pathway prn01240
Organism: Polaribacter reichenbachii (Prokaryotes > Bacteria > Bacteroidota > Polaribacter)
Genes are placed on KEGG's reference pathway by orthology. The organism may not use every step.
Only part of this genome's gene assignments is listed here.
Class: Pathway map

Heme biosynthesis, plants and bacteria, glutamate => heme (module M00121, complete in this genome):
1. L-Glutamate => L-Glutamyl-tRNA(Glu). tRNA(Glu) + L-Glutamate + ATP <=> L-Glutamyl-tRNA(Glu) + Diphosphate + AMP (R05578, EC 6.1.1.17). Catalysed by glutamyl-tRNA synthetase: BW723_05015.
2. L-Glutamyl-tRNA(Glu) => (S)-4-Amino-5-oxopentanoate. L-Glutamyl-tRNA(Glu) + NADPH + H+ <=> (S)-4-Amino-5-oxopentanoate + tRNA(Glu) + NADP+ (R04109, EC 1.2.1.70). Catalysed by glutamyl-tRNA reductase: BW723_10525.
3. (S)-4-Amino-5-oxopentanoate => 5-Aminolevulinate. 5-Aminolevulinate <=> (S)-4-Amino-5-oxopentanoate (R02272, EC 5.4.3.8). Catalysed by glutamate-1-semialdehyde 2,1-aminomutase: BW723_10545.
4. 5-Aminolevulinate => Porphobilinogen. 2 5-Aminolevulinate <=> Porphobilinogen + 2 H2O (R00036, EC 4.2.1.24). Catalysed by porphobilinogen synthase: BW723_10535.
5. Porphobilinogen => Hydroxymethylbilane. 4 Porphobilinogen + H2O <=> Hydroxymethylbilane + 4 Ammonia (R00084, EC 2.5.1.61). Catalysed by hydroxymethylbilane synthase: BW723_10530.
6. Hydroxymethylbilane => Uroporphyrinogen III. Hydroxymethylbilane <=> Uroporphyrinogen III + H2O (R03165, EC 4.2.1.75). Catalysed by uroporphyrinogen-III synthase: BW723_04675.
7. Uroporphyrinogen III => Coproporphyrinogen III. Uroporphyrinogen III <=> Coproporphyrinogen III + 4 CO2 (R03197, EC 4.1.1.37). Catalysed by uroporphyrinogen decarboxylase: BW723_10555.
8. Coproporphyrinogen III => Protoporphyrinogen IX. Coproporphyrinogen III + Oxygen <=> Protoporphyrinogen IX + 2 CO2 + 2 H2O (R03220, EC 1.3.3.3). Catalysed by coproporphyrinogen III oxidase: BW723_10570. Alternatively: Coproporphyrinogen III + 2 S-Adenosyl-L-methionine <=> Protoporphyrinogen IX + 2 CO2 + 2 L-Methionine + 2 5'-Deoxyadenosine (R06895, EC 1.3.98.3). Catalysed by oxygen-independent coproporphyrinogen III oxidase: BW723_14915.
9. Protoporphyrinogen IX => Protoporphyrin. Reaction R03222 or R09489 or R12605.
10. Protoporphyrin => Heme. Protoporphyrin + Fe2+ <=> Heme + 2 H+ (R00310, EC 4.98.1.1). Catalysed by protoporphyrin/coproporphyrin ferrochelatase: BW723_10510.

NAD biosynthesis, tryptophan => quinolinate => NAD (module M00912, complete in this genome):
1. L-Tryptophan => L-Formylkynurenine. L-Tryptophan + Oxygen <=> L-Formylkynurenine (R00678, EC 1.13.11.11). Catalysed by tryptophan 2,3-dioxygenase: BW723_06450.
2. L-Formylkynurenine => L-Kynurenine. L-Formylkynurenine + H2O <=> Formate + L-Kynurenine (R01959, EC 3.5.1.9). Catalysed by arylformamidase: BW723_02185.
3. L-Kynurenine => 3-Hydroxy-L-kynurenine. L-Kynurenine + Oxygen + NADPH + H+ <=> 3-Hydroxy-L-kynurenine + NADP+ + H2O (R01960, EC 1.14.13.9). Catalysed by kynurenine 3-monooxygenase: BW723_00765.
4. 3-Hydroxy-L-kynurenine => 3-Hydroxyanthranilate. 3-Hydroxy-L-kynurenine + H2O <=> 3-Hydroxyanthranilate + L-Alanine (R02668, EC 3.7.1.3). Catalysed by kynureninase: BW723_00775.
5. 3-Hydroxyanthranilate => 2-Amino-3-carboxymuconate semialdehyde. 3-Hydroxyanthranilate + Oxygen <=> 2-Amino-3-carboxymuconate semialdehyde (R02665, EC 1.13.11.6). Catalysed by 3-hydroxyanthranilate 3,4-dioxygenase: BW723_00720.
6. 2-Amino-3-carboxymuconate semialdehyde => Quinolinate. Quinolinate + H2O <=> 2-Amino-3-carboxymuconate semialdehyde (R04293). Non-enzymatic.
7. Quinolinate => Nicotinate D-ribonucleotide. Nicotinate D-ribonucleotide + Diphosphate + CO2 <=> Quinolinate + 5-Phospho-alpha-D-ribose 1-diphosphate (R03348, EC 2.4.2.19). Catalysed by nicotinate-nucleotide pyrophosphorylase (carboxylating): BW723_11475.
8. Nicotinate D-ribonucleotide => Deamino-NAD+. ATP + Nicotinate D-ribonucleotide <=> Diphosphate + Deamino-NAD+ (R03005, EC 2.7.7.18). Catalysed by nicotinate-nucleotide adenylyltransferase: BW723_06185.
9. Deamino-NAD+ => NAD+. ATP + Deamino-NAD+ + Ammonia <=> AMP + Diphosphate + NAD+ (R00189, EC 6.3.1.5). Catalysed by NAD+ synthase: BW723_02505.

Pyrimidine ribonucleotide biosynthesis, UMP => UDP/UTP,CDP/CTP (module M00052, complete in this genome):
1. UMP <=> UDP. ATP + UMP <=> ADP + UDP (R00158, EC 2.7.4.22). Catalysed by uridylate kinase: BW723_02530.
2. UDP <=> UTP. ATP + UDP <=> ADP + UTP (R00156, EC 2.7.4.6). Catalysed by nucleoside-diphosphate kinase: BW723_12080.
3. UTP => CTP. ATP + UTP + Ammonia <=> ADP + Orthophosphate + CTP (R00571, EC 6.3.4.2). Catalysed by CTP synthase: BW723_10910. Alternatively: ATP + UTP + L-Glutamine + H2O <=> ADP + Orthophosphate + CTP + L-Glutamate (R00573, EC 6.3.4.2). Catalysed by CTP synthase: BW723_10910.
4. CTP <=> CDP. ATP + CDP <=> ADP + CTP (R00570, EC 2.7.4.6). Catalysed by nucleoside-diphosphate kinase: BW723_12080.

NAD biosynthesis, aspartate => quinolinate => NAD (module M00115, complete in this genome):
1. L-Aspartate => Iminoaspartate. L-Aspartate + Oxygen <=> Iminoaspartate + Hydrogen peroxide (R00481, EC 1.4.3.16). Catalysed by L-aspartate oxidase: BW723_03145.
2. Iminoaspartate => Quinolinate. Quinolinate + 2 H2O + Orthophosphate <=> Iminoaspartate + Glycerone phosphate (R04292, EC 2.5.1.72). Catalysed by quinolinate synthase: BW723_03140.
3. Quinolinate => Nicotinate D-ribonucleotide. Reaction R03348 (BW723_11475), as in step 7 of module M00912.
4. Nicotinate D-ribonucleotide => Deamino-NAD+. Reaction R03005 (BW723_06185), as in step 8 of module M00912.
5. Deamino-NAD+ => NAD+. Reaction R00189 (BW723_02505), as in step 9 of module M00912.

Coenzyme A biosynthesis, pantothenate => CoA (module M00120, complete in this genome):
1. Pantothenate => D-4'-Phosphopantothenate. ATP + Pantothenate <=> ADP + D-4'-Phosphopantothenate (R03018, EC 2.7.1.33). Catalysed by type III pantothenate kinase: BW723_01300.
2. D-4'-Phosphopantothenate => (R)-4'-Phosphopantothenoyl-L-cysteine. CTP + D-4'-Phosphopantothenate + L-Cysteine <=> CMP + Diphosphate + (R)-4'-Phosphopantothenoyl-L-cysteine (R04231, EC 6.3.2.5). Catalysed by phosphopantothenoylcysteine decarboxylase / phosphopantothenate---cysteine ligase: BW723_10845.
3. (R)-4'-Phosphopantothenoyl-L-cysteine => Pantetheine 4'-phosphate. (R)-4'-Phosphopantothenoyl-L-cysteine <=> Pantetheine 4'-phosphate + CO2 (R03269, EC 4.1.1.36). Catalysed by phosphopantothenoylcysteine decarboxylase / phosphopantothenate---cysteine ligase: BW723_10845.
4. Pantetheine 4'-phosphate => Dephospho-CoA. ATP + Pantetheine 4'-phosphate <=> Diphosphate + Dephospho-CoA (R03035, EC 2.7.7.3). Catalysed by pantetheine-phosphate adenylyltransferase: BW723_00145.
5. Dephospho-CoA => CoA. ATP + Dephospho-CoA <=> ADP + CoA (R00130, EC 2.7.1.24). Catalysed by dephospho-CoA kinase: BW723_15095.

Adenine ribonucleotide biosynthesis, IMP => ADP,ATP (module M00049, complete in this genome):
1. IMP => N6-(1,2-Dicarboxyethyl)-AMP. GTP + IMP + L-Aspartate <=> GDP + Orthophosphate + N6-(1,2-Dicarboxyethyl)-AMP (R01135, EC 6.3.4.4). Catalysed by adenylosuccinate synthase: BW723_13020.
2. N6-(1,2-Dicarboxyethyl)-AMP => AMP. N6-(1,2-Dicarboxyethyl)-AMP <=> Fumarate + AMP (R01083, EC 4.3.2.2). Catalysed by adenylosuccinate lyase: BW723_11960.
3. AMP => ADP. ATP + AMP <=> 2 ADP (R00127, EC 2.7.4.3). Catalysed by adenylate kinase: BW723_02105.
4. ADP => ATP. ATP + NDP <=> ADP + Nucleoside triphosphate (R00331, EC 2.7.4.6). Catalysed by nucleoside-diphosphate kinase: BW723_12080.

Lipoic acid biosynthesis, plants and bacteria, octanoyl-ACP => dihydrolipoyl-E2/H (module M00881, complete in this genome):
1. Octanoyl-[acp] => [Lipoyl-carrier protein E2]-N6-octanoyl-L-lysine. Octanoyl-[acp] + Lipoyl-carrier protein E2 <=> [Lipoyl-carrier protein E2]-N6-octanoyl-L-lysine + Acyl-carrier protein (R12427, EC 2.3.1.181). Catalysed by lipoyl(octanoyl) transferase: BW723_09365.
2. [Lipoyl-carrier protein E2]-N6-octanoyl-L-lysine => Enzyme N6-(dihydrolipoyl)lysine. [Lipoyl-carrier protein E2]-N6-octanoyl-L-lysine + [Fe-S] cluster scaffold protein carrying a [4Fe-4S]2+ cluster + 2 S-Adenosyl-L-methionine + 2 Reduced [2Fe-2S] ferredoxin + 8 H+ <=> Enzyme N6-(dihydrolipoyl)lysine + [Fe-S] cluster scaffold protein + 2 Hydrogen sulfide + 4 Fe2+ + 2 L-Methionine + 2 5'-Deoxyadenosine + 2 Oxidized [2Fe-2S] ferredoxin (R12423, EC 2.8.1.8). Catalysed by lipoyl synthase: BW723_11230.
3. From the substrate of step 1: Octanoyl-[acp] => [Glycine cleavage system H]-N6-octanoyl-L-lysine. Octanoyl-[acp] + Glycine cleavage system H <=> [Glycine cleavage system H]-N6-octanoyl-L-lysine + Acyl-carrier protein (R12428, EC 2.3.1.181). Catalysed by lipoyl(octanoyl) transferase: BW723_09365.
4. [Glycine cleavage system H]-N6-octanoyl-L-lysine => Dihydrolipoylprotein. [Glycine cleavage system H]-N6-octanoyl-L-lysine + [Fe-S] cluster scaffold protein carrying a [4Fe-4S]2+ cluster + 2 S-Adenosyl-L-methionine + 2 Reduced [2Fe-2S] ferredoxin + 8 H+ <=> Dihydrolipoylprotein + [Fe-S] cluster scaffold protein + 2 Hydrogen sulfide + 4 Fe2+ + 2 L-Methionine + 2 5'-Deoxyadenosine + 2 Oxidized [2Fe-2S] ferredoxin (R12424, EC 2.8.1.8). Catalysed by lipoyl synthase: BW723_11230.

Riboflavin biosynthesis, plants and bacteria, GTP => riboflavin/FMN/FAD (module M00125, partly present):
1. GTP => 2,5-Diamino-6-(5-phospho-D-ribosylamino)pyrimidin-4(3H)-one. GTP + 4 H2O <=> Formate + 2,5-Diamino-6-(5-phospho-D-ribosylamino)pyrimidin-4(3H)-one + 2 Orthophosphate (R00425, EC 3.5.4.25). Catalysed by 3,4-dihydroxy 2-butanone 4-phosphate synthase / GTP cyclohydrolase II: BW723_15705.
2. 2,5-Diamino-6-(5-phospho-D-ribosylamino)pyrimidin-4(3H)-one => 5-Amino-6-(5'-phosphoribosylamino)uracil. 2,5-Diamino-6-(5-phospho-D-ribosylamino)pyrimidin-4(3H)-one + H2O <=> 5-Amino-6-(5'-phosphoribosylamino)uracil + Ammonia (R03459, EC 3.5.4.26). Catalysed by diaminohydroxyphosphoribosylaminopyrimidine deaminase / 5-amino-6-(5-phosphoribosylamino)uracil reductase: BW723_16770.
3. 5-Amino-6-(5'-phosphoribosylamino)uracil => 5-Amino-6-(5'-phospho-D-ribitylamino)uracil. 5-Amino-6-(5'-phospho-D-ribitylamino)uracil + NADP+ <=> 5-Amino-6-(5'-phosphoribosylamino)uracil + NADPH + H+ (R03458, EC 1.1.1.193). Catalysed by diaminohydroxyphosphoribosylaminopyrimidine deaminase / 5-amino-6-(5-phosphoribosylamino)uracil reductase: BW723_16770.
4. 5-Amino-6-(5'-phospho-D-ribitylamino)uracil => 5-Amino-6-(1-D-ribitylamino)uracil. Reaction R07280.
5. New starting compound: D-Ribulose 5-phosphate => L-3,4-Dihydroxybutan-2-one 4-phosphate. D-Ribulose 5-phosphate <=> L-3,4-Dihydroxybutan-2-one 4-phosphate + Formate (R07281, EC 4.1.99.12). Catalysed by 3,4-dihydroxy 2-butanone 4-phosphate synthase / GTP cyclohydrolase II: BW723_15705.
6. 5-Amino-6-(1-D-ribitylamino)uracil + L-3,4-Dihydroxybutan-2-one 4-phosphate => 6,7-Dimethyl-8-(D-ribityl)lumazine. 5-Amino-6-(1-D-ribitylamino)uracil + L-3,4-Dihydroxybutan-2-one 4-phosphate <=> 6,7-Dimethyl-8-(D-ribityl)lumazine + 2 H2O + Orthophosphate (R04457, EC 2.5.1.78). Catalysed by 6,7-dimethyl-8-ribityllumazine synthase: BW723_12055.
7. 6,7-Dimethyl-8-(D-ribityl)lumazine => Riboflavin. 2 6,7-Dimethyl-8-(D-ribityl)lumazine <=> Riboflavin + 5-Amino-6-(1-D-ribitylamino)uracil (R00066, EC 2.5.1.9). Catalysed by riboflavin synthase: BW723_04520.
8. Riboflavin => FMN. ATP + Riboflavin <=> ADP + FMN (R00549, EC 2.7.1.26). Catalysed by riboflavin kinase / FMN adenylyltransferase: BW723_04825.
9. FMN => FAD. ATP + FMN <=> Diphosphate + FAD (R00161, EC 2.7.7.2). Catalysed by riboflavin kinase / FMN adenylyltransferase: BW723_04825.

Tetrahydrofolate biosynthesis, GTP => THF (module M00126, partly present):
1. GTP => Formamidopyrimidine nucleoside triphosphate. GTP + H2O <=> Formamidopyrimidine nucleoside triphosphate (R00428, EC 3.5.4.16). Catalysed by GTP cyclohydrolase IA: BW723_00525, BW723_11495, BW723_14445.
2. Formamidopyrimidine nucleoside triphosphate => 2,5-Diaminopyrimidine nucleoside triphosphate. Formamidopyrimidine nucleoside triphosphate + H2O <=> 2,5-Diaminopyrimidine nucleoside triphosphate + Formate (R05046, EC 3.5.4.16). Catalysed by GTP cyclohydrolase IA: BW723_00525, BW723_11495, BW723_14445.
3. 2,5-Diaminopyrimidine nucleoside triphosphate <=> 2,5-Diamino-6-(5'-triphosphoryl-3',4'-trihydroxy-2'-oxopentyl)-amino-4-oxopyrimidine (R05048, EC 3.5.4.16). Catalysed by GTP cyclohydrolase IA: BW723_00525, BW723_11495, BW723_14445.
4. 2,5-Diamino-6-(5'-triphosphoryl-3',4'-trihydroxy-2'-oxopentyl)-amino-4-oxopyrimidine => 7,8-Dihydroneopterin 3'-triphosphate. 7,8-Dihydroneopterin 3'-triphosphate + H2O <=> 2,5-Diamino-6-(5'-triphosphoryl-3',4'-trihydroxy-2'-oxopentyl)-amino-4-oxopyrimidine (R04639, EC 3.5.4.16). Catalysed by GTP cyclohydrolase IA: BW723_00525, BW723_11495, BW723_14445.
5. 7,8-Dihydroneopterin 3'-triphosphate => Dihydroneopterin phosphate. Reaction R04638.
6. Dihydroneopterin phosphate => 7,8-Dihydroneopterin. Reaction R04621.
- Alternative to steps 5-6: 7,8-Dihydroneopterin 3'-triphosphate => 7,8-Dihydroneopterin. 7,8-Dihydroneopterin 3'-triphosphate + 3 H2O <=> 7,8-Dihydroneopterin + 3 Orthophosphate (R04620, EC 3.1.3.1). Catalysed by alkaline phosphatase: BW723_14645, BW723_14650; alkaline phosphatase D: BW723_12085.
7. 7,8-Dihydroneopterin => 6-(Hydroxymethyl)-7,8-dihydropterin. 7,8-Dihydroneopterin <=> Glycolaldehyde + 6-(Hydroxymethyl)-7,8-dihydropterin (R03504, EC 4.1.2.25). Catalysed by 7,8-dihydroneopterin aldolase/epimerase/oxygenase: BW723_03505.
8. 6-(Hydroxymethyl)-7,8-dihydropterin => 6-Hydroxymethyl-7,8-dihydropterin diphosphate. Reaction R03503.
9. From the product of step 7: 6-(Hydroxymethyl)-7,8-dihydropterin => Dihydropteroate. 6-(Hydroxymethyl)-7,8-dihydropterin + 4-Aminobenzoate <=> Dihydropteroate + H2O (R03066, EC 2.5.1.15). Catalysed by dihydropteroate synthase: BW723_08090.
10. From the product of step 8: 6-Hydroxymethyl-7,8-dihydropterin diphosphate => Dihydropteroate. 6-Hydroxymethyl-7,8-dihydropterin diphosphate + 4-Aminobenzoate <=> Diphosphate + Dihydropteroate (R03067, EC 2.5.1.15). Catalysed by dihydropteroate synthase: BW723_08090.
11. Dihydropteroate => Dihydrofolate. ATP + Dihydropteroate + L-Glutamate <=> ADP + Orthophosphate + Dihydrofolate (R02237, EC 6.3.2.12, 6.3.2.17). Catalysed by dihydrofolate synthase / folylpolyglutamate synthase: BW723_09625.
12. Dihydrofolate <=> Tetrahydrofolate. Tetrahydrofolate + NAD+ <=> Dihydrofolate + NADH + H+ (R00936, EC 1.5.1.3). Catalysed by dihydrofolate reductase: BW723_08675. Alternatively: Tetrahydrofolate + NADP+ <=> Dihydrofolate + NADPH + H+ (R00939, EC 1.5.1.3). Catalysed by dihydrofolate reductase: BW723_08675.

Menaquinone biosynthesis, chorismate (+ polyprenyl-PP) => menaquinol (module M00116, partly present):
1. Chorismate <=> Isochorismate. Reaction R01717.
2. Isochorismate => 2-Succinyl-5-enolpyruvyl-6-hydroxy-3-cyclohexene-1-carboxylate. Isochorismate + 2-Oxoglutarate <=> 2-Succinyl-5-enolpyruvyl-6-hydroxy-3-cyclohexene-1-carboxylate + CO2 (R08165, EC 2.2.1.9). Catalysed by 2-succinyl-5-enolpyruvyl-6-hydroxy-3-cyclohexene-1-carboxylate synthase: BW723_11025.
3. 2-Succinyl-5-enolpyruvyl-6-hydroxy-3-cyclohexene-1-carboxylate => (1R,6R)-6-Hydroxy-2-succinylcyclohexa-2,4-diene-1-carboxylate. Reaction R08166.
4. (1R,6R)-6-Hydroxy-2-succinylcyclohexa-2,4-diene-1-carboxylate => 2-Succinylbenzoate. 2-Succinylbenzoate + H2O <=> (1R,6R)-6-Hydroxy-2-succinylcyclohexa-2,4-diene-1-carboxylate (R04031, EC 4.2.1.113). Catalysed by o-succinylbenzoate synthase: BW723_14965.
5. 2-Succinylbenzoate => 2-Succinylbenzoyl-CoA. ATP + 2-Succinylbenzoate + CoA <=> AMP + Diphosphate + 2-Succinylbenzoyl-CoA (R04030, EC 6.2.1.26). Catalysed by o-succinylbenzoate---CoA ligase: BW723_14955.
6. 2-Succinylbenzoyl-CoA => 1,4-Dihydroxy-2-naphthoyl-CoA. 2-Succinylbenzoyl-CoA <=> 1,4-Dihydroxy-2-naphthoyl-CoA + H2O (R07263, EC 4.1.3.36). Catalysed by naphthoate synthase: BW723_11040.
7. 1,4-Dihydroxy-2-naphthoyl-CoA => 1,4-Dihydroxy-2-naphthoate. 1,4-Dihydroxy-2-naphthoyl-CoA + H2O <=> 1,4-Dihydroxy-2-naphthoate + CoA (R07262, EC 3.1.2.28). Catalysed by 1,4-dihydroxy-2-naphthoyl-CoA hydrolase: BW723_15135.
8. 1,4-Dihydroxy-2-naphthoate + all-trans-Polyprenyl diphosphate => Demethylmenaquinol. all-trans-Polyprenyl diphosphate + 1,4-Dihydroxy-2-naphthoate <=> Demethylmenaquinol + Diphosphate + CO2 (R10757, EC 2.5.1.74). Catalysed by 1,4-dihydroxy-2-naphthoate polyprenyltransferase: BW723_14980.
9. Demethylmenaquinol => Menaquinol. Demethylmenaquinol + S-Adenosyl-L-methionine <=> Menaquinol + S-Adenosyl-L-homocysteine (R09736, EC 2.1.1.163). Catalysed by demethylmenaquinone methyltransferase / 2-methoxy-6-polyprenyl-1,4-benzoquinol methylase: BW723_02450.

Siroheme biosynthesis, glutamyl-tRNA => siroheme (module M00846, partly present):
1. L-Glutamyl-tRNA(Glu) => (S)-4-Amino-5-oxopentanoate. Reaction R04109 (BW723_10525), as in step 2 of module M00121.
2. (S)-4-Amino-5-oxopentanoate => 5-Aminolevulinate. Reaction R02272 (BW723_10545), as in step 3 of module M00121.
3. 5-Aminolevulinate => Porphobilinogen. Reaction R00036 (BW723_10535), as in step 4 of module M00121.
4. Porphobilinogen => Hydroxymethylbilane. Reaction R00084 (BW723_10530), as in step 5 of module M00121.
5. Hydroxymethylbilane => Uroporphyrinogen III. Reaction R03165 (BW723_04675), as in step 6 of module M00121.
6. Uroporphyrinogen III => Precorrin 2. 2 S-Adenosyl-L-methionine + Uroporphyrinogen III <=> 2 S-Adenosyl-L-homocysteine + Precorrin 2 (R03194, EC 2.1.1.107). Catalysed by uroporphyrin-III C-methyltransferase: BW723_08795.
7. Precorrin 2 => Sirohydrochlorin. Precorrin 2 + NAD+ <=> Sirohydrochlorin + NADH + H+ (R03947, EC 1.3.1.76). Catalysed by precorrin-2 dehydrogenase: BW723_08800.
8. Sirohydrochlorin => Siroheme. Reaction R02864.

Thiamine biosynthesis, prokaryotes, AIR (+ DXP/tyrosine) => TMP/TPP (module M00127, partly present):
1. Sulfur-carrier protein => Adenylyl-[sulfur-carrier protein]. Reaction R07459.
2. Adenylyl-[sulfur-carrier protein] => Thiocarboxy-[sulfur-carrier protein]. Reaction R07461.
3. New starting compound: L-Tyrosine => Iminoglycine. L-Tyrosine + S-Adenosyl-L-methionine + Reduced acceptor <=> Iminoglycine + 4-Cresol + 5'-Deoxyadenosine + L-Methionine + Acceptor (R10246, EC 4.1.99.19). Catalysed by 2-iminoacetate synthase: BW723_15460.
4. 1-Deoxy-D-xylulose 5-phosphate + Iminoglycine + Thiocarboxy-[sulfur-carrier protein] => 2-[(2R,5Z)-2-Carboxy-4-methylthiazol-5(2H)-ylidene]ethyl phosphate. 1-Deoxy-D-xylulose 5-phosphate + Iminoglycine + Thiocarboxy-[sulfur-carrier protein] <=> 2-[(2R,5Z)-2-Carboxy-4-methylthiazol-5(2H)-ylidene]ethyl phosphate + Sulfur-carrier protein + 2 H2O (R10247, EC 2.8.1.10). Catalysed by thiazole synthase: BW723_15465.
5. 2-[(2R,5Z)-2-Carboxy-4-methylthiazol-5(2H)-ylidene]ethyl phosphate => 2-(2-Carboxy-4-methylthiazol-5-yl)ethyl phosphate. Reaction R09977.
6. New starting compound: Aminoimidazole ribotide => 4-Amino-2-methyl-5-(phosphooxymethyl)pyrimidine. Aminoimidazole ribotide + S-Adenosyl-L-methionine <=> 4-Amino-2-methyl-5-(phosphooxymethyl)pyrimidine + 5'-Deoxyadenosine + L-Methionine + Formate + CO (R03472, EC 4.1.99.17). Catalysed by phosphomethylpyrimidine synthase: BW723_15485.
7. 4-Amino-2-methyl-5-(phosphooxymethyl)pyrimidine => 4-Amino-5-hydroxymethyl-2-methylpyrimidine diphosphate. ATP + 4-Amino-2-methyl-5-(phosphooxymethyl)pyrimidine <=> ADP + 4-Amino-5-hydroxymethyl-2-methylpyrimidine diphosphate (R04509, EC 2.7.4.7). Catalysed by hydroxymethylpyrimidine/phosphomethylpyrimidine kinase: BW723_15475.
8. 4-Amino-5-hydroxymethyl-2-methylpyrimidine diphosphate + 2-(2-Carboxy-4-methylthiazol-5-yl)ethyl phosphate => Thiamin monophosphate. 4-Amino-5-hydroxymethyl-2-methylpyrimidine diphosphate + 2-(2-Carboxy-4-methylthiazol-5-yl)ethyl phosphate <=> Thiamin monophosphate + Diphosphate + CO2 (R10712, EC 2.5.1.3). Catalysed by thiamine-phosphate pyrophosphorylase: BW723_15470, BW723_15480.
9. Thiamin monophosphate => Thiamin diphosphate. ATP + Thiamin monophosphate <=> ADP + Thiamin diphosphate (R00617, EC 2.7.4.16). Catalysed by thiamine-monophosphate kinase: BW723_05525.

De novo pyrimidine biosynthesis, glutamine (+ PRPP) => UMP (module M00051, partly present):
1. L-Glutamine => Carbamoyl phosphate. 2 ATP + L-Glutamine + HCO3- + H2O <=> 2 ADP + Orthophosphate + L-Glutamate + Carbamoyl phosphate (R00575, EC 6.3.5.5). Catalysed by carbamoyl-phosphate synthase large subunit: BW723_10925; carbamoyl-phosphate synthase small subunit: BW723_01430.
2. Carbamoyl phosphate => N-Carbamoyl-L-aspartate. Carbamoyl phosphate + L-Aspartate <=> Orthophosphate + N-Carbamoyl-L-aspartate (R01397, EC 2.1.3.2). Catalysed by aspartate carbamoyltransferase catalytic subunit: BW723_17425.
3. N-Carbamoyl-L-aspartate => (S)-Dihydroorotate. (S)-Dihydroorotate + H2O <=> N-Carbamoyl-L-aspartate (R01993, EC 3.5.2.3). Catalysed by dihydroorotase: BW723_04690, BW723_11820.
4. (S)-Dihydroorotate => Orotate. (S)-Dihydroorotate + Quinone <=> Orotate + Hydroquinone (R01868, EC 1.3.5.2). Catalysed by dihydroorotate dehydrogenase: BW723_12130.
5. Orotate + 5-Phospho-alpha-D-ribose 1-diphosphate => Orotidine 5'-phosphate. Orotidine 5'-phosphate + Diphosphate <=> Orotate + 5-Phospho-alpha-D-ribose 1-diphosphate (R01870, EC 2.4.2.10). Catalysed by orotate phosphoribosyltransferase: BW723_00095.
6. Orotidine 5'-phosphate => UMP. Orotidine 5'-phosphate <=> UMP + CO2 (R00965, EC 4.1.1.23). Catalysed by orotidine-5'-phosphate decarboxylase: BW723_09235.

Pimeloyl-ACP biosynthesis, BioC-BioH pathway, malonyl-ACP => pimeloyl-ACP (module M00572, partly present):
1. Malonyl-[acyl-carrier protein] => Malonyl-[acp] methyl ester. Reaction R09543.
2. Malonyl-[acp] methyl ester => 3-Ketoglutaryl-[acp] methyl ester. Malonyl-[acp] methyl ester + Malonyl-[acyl-carrier protein] <=> 3-Ketoglutaryl-[acp] methyl ester + CO2 + Acyl-carrier protein (R10115, EC 2.3.1.179). Catalysed by 3-oxoacyl-[acyl-carrier-protein] synthase II: BW723_05690, BW723_14265.
3. 3-Ketoglutaryl-[acp] methyl ester => 3-Hydroxyglutaryl-[acp] methyl ester. 3-Ketoglutaryl-[acp] methyl ester + NADPH + H+ <=> 3-Hydroxyglutaryl-[acp] methyl ester + NADP+ (R10116, EC 1.1.1.100). Catalysed by 3-oxoacyl-[acyl-carrier protein] reductase: BW723_00540, BW723_00725, BW723_12700, BW723_15255, BW723_15710.
4. 3-Hydroxyglutaryl-[acp] methyl ester => Enoylglutaryl-[acp] methyl ester. Reaction R10117.
5. Enoylglutaryl-[acp] methyl ester => Glutaryl-[acp] methyl ester. Enoylglutaryl-[acp] methyl ester + NADPH + H+ <=> Glutaryl-[acp] methyl ester + NADP+ (R10118, EC 1.3.1.10). Catalysed by enoyl-[acyl-carrier protein] reductase I: BW723_10885.
6. Glutaryl-[acp] methyl ester => 3-Ketopimeloyl-[acp] methyl ester. Glutaryl-[acp] methyl ester + Malonyl-[acyl-carrier protein] <=> 3-Ketopimeloyl-[acp] methyl ester + CO2 + Acyl-carrier protein (R10119, EC 2.3.1.179). Catalysed by 3-oxoacyl-[acyl-carrier-protein] synthase II: BW723_05690, BW723_14265.
7. 3-Ketopimeloyl-[acp] methyl ester => 3-Hydroxypimeloyl-[acp] methyl ester. 3-Ketopimeloyl-[acp] methyl ester + NADPH + H+ <=> 3-Hydroxypimeloyl-[acp] methyl ester + NADP+ (R10120, EC 1.1.1.100). Catalysed by 3-oxoacyl-[acyl-carrier protein] reductase: BW723_00540, BW723_00725, BW723_12700, BW723_15255, BW723_15710.
8. 3-Hydroxypimeloyl-[acp] methyl ester => Enoylpimeloyl-[acp] methyl ester. Reaction R10121.
9. Enoylpimeloyl-[acp] methyl ester => Pimeloyl-[acyl-carrier protein] methyl ester. Enoylpimeloyl-[acp] methyl ester + NADPH + H+ <=> Pimeloyl-[acyl-carrier protein] methyl ester + NADP+ (R10122, EC 1.3.1.10). Catalysed by enoyl-[acyl-carrier protein] reductase I: BW723_10885.
10. Pimeloyl-[acyl-carrier protein] methyl ester => Pimeloyl-[acyl-carrier protein]. Reaction R09725.

Pantothenate biosynthesis, valine/L-aspartate => pantothenate (module M00119, partly present):
1. L-Valine <=> 3-Methyl-2-oxobutanoic acid. L-Valine + 2-Oxoglutarate <=> 3-Methyl-2-oxobutanoic acid + L-Glutamate (R01214, EC 2.6.1.42). Catalysed by branched-chain amino acid aminotransferase: BW723_02215, BW723_16470.
2. 3-Methyl-2-oxobutanoic acid => 2-Dehydropantoate. 5,10-Methylenetetrahydrofolate + 3-Methyl-2-oxobutanoic acid + H2O <=> Tetrahydrofolate + 2-Dehydropantoate (R01226, EC 2.1.2.11). Catalysed by 3-methyl-2-oxobutanoate hydroxymethyltransferase: BW723_04940.
3. 2-Dehydropantoate => (R)-Pantoate. Reaction R02472.
4. New starting compound: L-Aspartate => beta-Alanine. L-Aspartate <=> beta-Alanine + CO2 (R00489, EC 4.1.1.11). Catalysed by aspartate 1-decarboxylase: BW723_04655.
5. (R)-Pantoate + beta-Alanine => Pantothenate. ATP + (R)-Pantoate + beta-Alanine <=> AMP + Diphosphate + Pantothenate (R02473, EC 6.3.2.1). Catalysed by pantoate--beta-alanine ligase: BW723_04650.

Molybdenum cofactor biosynthesis, GTP => molybdenum cofactor (module M00880, partly present):
1. GTP => (8S)-3',8-Cyclo-7,8-dihydroguanosine 5'-triphosphate. GTP + S-Adenosyl-L-methionine + Reduced acceptor <=> (8S)-3',8-Cyclo-7,8-dihydroguanosine 5'-triphosphate + 5'-Deoxyadenosine + L-Methionine + Acceptor (R09394, EC 4.1.99.22). Catalysed by GTP 3',8-cyclase: BW723_06735.
2. (8S)-3',8-Cyclo-7,8-dihydroguanosine 5'-triphosphate => Precursor Z. (8S)-3',8-Cyclo-7,8-dihydroguanosine 5'-triphosphate + H2O <=> Precursor Z + Diphosphate (R11372, EC 4.6.1.17). Catalysed by cyclic pyranopterin monophosphate synthase: BW723_06750.
3. Precursor Z => Molybdopterin. Precursor Z + 2 Thiocarboxy-[sulfur-carrier protein] <=> Molybdopterin + 2 Sulfur-carrier protein (R09395, EC 2.8.1.12). Catalysed by molybdopterin synthase catalytic subunit: BW723_09120.
4. Molybdopterin => Adenylated molybdopterin. Reaction R09726.
5. Adenylated molybdopterin => Molybdoenzyme molybdenum cofactor. Adenylated molybdopterin + Molybdate <=> Molybdoenzyme molybdenum cofactor + AMP + H2O (R09735, EC 2.10.1.1). Catalysed by molybdopterin molybdotransferase: BW723_06740.

C1-unit interconversion, prokaryotes (module M00140, partly present):
1. Tetrahydrofolate => 5,10-Methylenetetrahydrofolate. 5,10-Methylenetetrahydrofolate + Glycine + H2O <=> Tetrahydrofolate + L-Serine (R00945, EC 2.1.2.1). Catalysed by glycine hydroxymethyltransferase: glyA (BW723_13710).
2. 5,10-Methylenetetrahydrofolate <=> 5,10-Methenyltetrahydrofolate. 5,10-Methylenetetrahydrofolate + NADP+ <=> 5,10-Methenyltetrahydrofolate + NADPH (R01220, EC 1.5.1.5). Catalysed by methylenetetrahydrofolate dehydrogenase (NADP+) / methenyltetrahydrofolate cyclohydrolase: BW723_11890.
3. 5,10-Methenyltetrahydrofolate <=> 10-Formyltetrahydrofolate. 5,10-Methenyltetrahydrofolate + H2O <=> 10-Formyltetrahydrofolate + H+ (R01655, EC 3.5.4.9). Catalysed by methylenetetrahydrofolate dehydrogenase (NADP+) / methenyltetrahydrofolate cyclohydrolase: BW723_11890.
4. 10-Formyltetrahydrofolate => Tetrahydrofolate. Reaction R00943.

Further reactions:
- 2-Methoxy-6-all-trans-polyprenyl-1,4-benzoquinol => 5-Methoxy-2-methyl-3-(all-trans-polyprenyl)benzene-1,4-diol. S-Adenosyl-L-methionine + 2-Methoxy-6-all-trans-polyprenyl-1,4-benzoquinol <=> S-Adenosyl-L-homocysteine + 5-Methoxy-2-methyl-3-(all-trans-polyprenyl)benzene-1,4-diol (R09737, EC 2.1.1.201). Catalysed by demethylmenaquinone methyltransferase / 2-methoxy-6-polyprenyl-1,4-benzoquinol methylase: BW723_02450.
- Cob(II)yrinate a,c diamide => Adenosyl cobyrinate a,c diamide. 2 ATP + 2 Cob(II)yrinate a,c diamide + [Reduced NADPH---hemoprotein reductase] <=> 2 Triphosphate + 2 Adenosyl cobyrinate a,c diamide + [Oxidized NADPH---hemoprotein reductase] (R12184, EC 2.5.1.17). Catalysed by cob(I)alamin adenosyltransferase: BW723_11525.
- Coproporphyrin III => Fe-coproporphyrin III. Fe-coproporphyrin III + 2 H+ <=> Coproporphyrin III + Fe2+ (R11329, EC 4.99.1.9). Catalysed by protoporphyrin/coproporphyrin ferrochelatase: BW723_10510.
- D-Fructose 6-phosphate => D-Mannose 6-phosphate. D-Mannose 6-phosphate <=> D-Fructose 6-phosphate (R00772, EC 5.3.1.8). Catalysed by mannose-6-phosphate isomerase: BW723_06070.
- UDP-glucose => UDP-glucuronate. UDP-glucose + H2O + 2 NAD+ <=> UDP-glucuronate + 2 NADH + 2 H+ (R00286, EC 1.1.1.22). Catalysed by UDPglucose 6-dehydrogenase: BW723_09675.
- L-Gulono-1,4-lactone => Ascorbate. L-Gulono-1,4-lactone + Oxygen <=> Ascorbate + Hydrogen peroxide (R10053, EC 1.1.3.8). Catalysed by L-gulonolactone oxidase: BW723_08345.
- 2-Oxo-3-hydroxy-4-phosphobutanoate <=> O-Phospho-4-hydroxy-L-threonine. O-Phospho-4-hydroxy-L-threonine + 2-Oxoglutarate <=> 2-Oxo-3-hydroxy-4-phosphobutanoate + L-Glutamate (R05085, EC 2.6.1.52). Catalysed by phosphoserine aminotransferase: BW723_13200.
- 3-Amino-2-oxopropyl phosphate => Pyridoxine phosphate. 3-Amino-2-oxopropyl phosphate + 1-Deoxy-D-xylulose 5-phosphate <=> Pyridoxine phosphate + Orthophosphate + 2 H2O (R05838, EC 2.6.99.2). Catalysed by pyridoxine 5-phosphate synthase: BW723_07995.
- Pyridoxine phosphate => Pyridoxal phosphate. Pyridoxine phosphate + Oxygen <=> Hydrogen peroxide + Pyridoxal phosphate (R00278, EC 1.4.3.5). Catalysed by pyridoxamine 5'-phosphate oxidase: BW723_17340.
- Thiamin monophosphate => Thiamine. Thiamin monophosphate + H2O <=> Thiamine + Orthophosphate (R02135, EC 3.1.3.1). Catalysed by alkaline phosphatase: BW723_14645, BW723_14650.
- Thiamine => Thiamin diphosphate. ATP + Thiamine <=> AMP + Thiamin diphosphate (R00619, EC 2.7.6.2). Catalysed by thiamine pyrophosphokinase: BW723_01350.
- Chorismate => 4-Amino-4-deoxychorismate. Chorismate + L-Glutamine <=> 4-Amino-4-deoxychorismate + L-Glutamate (R01716, EC 2.6.1.85). Catalysed by para-aminobenzoate synthetase component I: BW723_07460.
- Heme => Heme O. Heme + H2O + trans,trans-Farnesyl diphosphate <=> Heme O + Diphosphate (R07411, EC 2.5.1.141). Catalysed by heme o synthase: BW723_09010.
- Heme O => Heme A. Heme O + H2O + 2 Acceptor <=> Heme A + 2 Reduced acceptor (R07412, EC 1.17.99.9). Catalysed by heme a synthase: BW723_09125.
- GTP => 7,8-Dihydroneopterin 3'-triphosphate. GTP + H2O <=> 7,8-Dihydroneopterin 3'-triphosphate + Formate (R00424, EC 3.5.4.16). Catalysed by GTP cyclohydrolase IA: BW723_00525, BW723_11495, BW723_14445.
- 7,8-Dihydroneopterin 3'-triphosphate => 6-Pyruvoyltetrahydropterin. 7,8-Dihydroneopterin 3'-triphosphate <=> 6-Pyruvoyltetrahydropterin + Triphosphate (R04286, EC 4.2.3.12). Catalysed by 6-pyruvoyltetrahydropterin/6-carboxytetrahydropterin synthase: BW723_06200, BW723_11725.
- 4-Methyl-5-(2-phosphooxyethyl)thiazole + 4-Amino-5-hydroxymethyl-2-methylpyrimidine diphosphate => Thiamin monophosphate. 4-Amino-5-hydroxymethyl-2-methylpyrimidine diphosphate + 4-Methyl-5-(2-phosphooxyethyl)thiazole <=> Diphosphate + Thiamin monophosphate (R03223, EC 2.5.1.3). Catalysed by thiamine-phosphate pyrophosphorylase: BW723_15470, BW723_15480.
- NAD+ => NADP+. ATP + NAD+ <=> ADP + NADP+ (R00104, EC 2.7.1.23). Catalysed by NAD+ kinase: BW723_07985.
- Dihydrofolate <=> Folate. Dihydrofolate + NAD+ <=> Folate + NADH + H+ (R02235, EC 1.5.1.3). Catalysed by dihydrofolate reductase: BW723_08675.
- Folate => Tetrahydrofolate. Tetrahydrofolate + 2 NAD+ <=> Folate + 2 NADH + 2 H+ (R00937, EC 1.5.1.3). Catalysed by dihydrofolate reductase: BW723_08675.
- Tetrahydrofolate <=> THF-L-glutamate. ATP + Tetrahydrofolate + L-Glutamate <=> ADP + Orthophosphate + THF-L-glutamate (R00942, EC 6.3.2.17). Catalysed by dihydrofolate synthase / folylpolyglutamate synthase: BW723_09625.
- Folate => Tetrahydrofolate. Tetrahydrofolate + 2 NADP+ <=> Folate + 2 NADPH + 2 H+ (R00940, EC 1.5.1.3). Catalysed by dihydrofolate reductase: BW723_08675.
- Dihydrofolate <=> Folate. Dihydrofolate + NADP+ <=> Folate + NADPH + H+ (R02236, EC 1.5.1.3). Catalysed by dihydrofolate reductase: BW723_08675.
- 4-Amino-5-hydroxymethyl-2-methylpyrimidine => 4-Amino-2-methyl-5-(phosphooxymethyl)pyrimidine. ATP + 4-Amino-5-hydroxymethyl-2-methylpyrimidine <=> ADP + 4-Amino-2-methyl-5-(phosphooxymethyl)pyrimidine (R03471, EC 2.7.1.49). Catalysed by hydroxymethylpyrimidine/phosphomethylpyrimidine kinase: BW723_15475.
- Enzyme N6-(dihydrolipoyl)lysine <=> Enzyme N6-(lipoyl)lysine. Enzyme N6-(dihydrolipoyl)lysine + NAD+ <=> Enzyme N6-(lipoyl)lysine + NADH + H+ (R07618, EC 1.8.1.4). Catalysed by dihydrolipoyl dehydrogenase: BW723_07465, BW723_11165.
- L-Methionine => S-Adenosyl-L-methionine. Orthophosphate + Diphosphate + S-Adenosyl-L-methionine <=> ATP + L-Methionine + H2O (R00177, EC 2.5.1.6). Catalysed by S-adenosylmethionine synthetase: BW723_08735.
- Cob(I)alamin => Cobamide coenzyme. ATP + Cob(I)alamin <=> Triphosphate + Cobamide coenzyme (R01492, EC 2.5.1.17). Catalysed by cob(I)alamin adenosyltransferase: BW723_11525.
- 3-(4-Hydroxyphenyl)pyruvate => Homogentisate. 3-(4-Hydroxyphenyl)pyruvate + Oxygen <=> Homogentisate + CO2 (R02521, EC 1.13.11.27). Catalysed by 4-hydroxyphenylpyruvate dioxygenase: BW723_06445.
- L-Cysteine => [Enzyme]-S-sulfanylcysteine. [Enzyme]-cysteine + L-Cysteine <=> [Enzyme]-S-sulfanylcysteine + L-Alanine (R07460, EC 2.8.1.7). Catalysed by cysteine desulfurase: BW723_16360.
- 7,8-Dihydrobiopterin => Tetrahydrobiopterin. Tetrahydrobiopterin + NADP+ <=> 7,8-Dihydrobiopterin + NADPH + H+ (R11765, EC 1.5.1.3). Catalysed by dihydrofolate reductase: BW723_08675.
- THF-polyglutamate <=> THF-polyglutamate. ATP + THF-polyglutamate(n) + L-Glutamate <=> ADP + Orthophosphate + THF-polyglutamate(n+1) (R04241, EC 6.3.2.17). Catalysed by dihydrofolate synthase / folylpolyglutamate synthase: BW723_09625.

Modules complete in this genome:
- Adenine ribonucleotide biosynthesis, IMP => ADP,ATP (M00049)
- Pyrimidine ribonucleotide biosynthesis, UMP => UDP/UTP,CDP/CTP (M00052)
- NAD biosynthesis, aspartate => quinolinate => NAD (M00115)
- Coenzyme A biosynthesis, pantothenate => CoA (M00120)
- Heme biosynthesis, plants and bacteria, glutamate => heme (M00121)
- Lipoic acid biosynthesis, plants and bacteria, octanoyl-ACP => dihydrolipoyl-E2/H (M00881)
- NAD biosynthesis, tryptophan => quinolinate => NAD (M00912)
